E. coli iJR904 (bioasp/meneco-pp): Lipopolysaccharide Biosynthesis / Recycling
Organism: an organism or community that the file does not name
41 reactions.
The model file names no subsystems; reactions are grouped by the subsystem or pathway that their identifiers have in BiGG, VMH, KEGG or MetaCyc, so a group may be only a fragment of its pathway.

reaction | equation | compartment | EC | gene rule | PMID
Core oligosaccharide lipid A transport via vector (periplasm to extracellular) | Core oligosaccharide lipid A [periplasm] => Core oligosaccharide lipid A [extraorganism] | several | - | - | -
Core oligosaccharide lipid A:hexadecanoate transferase (n-C16:0) (extracellular membrane) | Core oligosaccharide lipid A + H+ + Hexadecanoate (n-C16:0) => Hepta-acylated core oligosaccharide lipid A (E. coli) + H2O | extraorganism | - | - | -
Enterobacterial common antigen (x4) core oligosaccharide lipid A transport (periplasm to extracellular) | (enterobacterial common antigen)x4 core oligosaccharide lipid A [periplasm] => (enterobacterial common antigen)x4 core oligosaccharide lipid A [extraorganism] | several | - | - | -
Enterobacterial common antigen transferase (flippase, cytoplasm to periplasm) | Undecaprenyl-diphospho N-acetylglucosamine-N-acetylmannosaminuronate-N-acetamido-4,6-dideoxy-D-galactose [cytosol] => Undecaprenyl-diphospho N-acetylglucosamine-N-acetylmannosaminuronate-N-acetamido-4,6-dideoxy-D-galactose [periplasm] | several | - | - | -
Enterobacterial common antigen polymerase (periplasm) | 2 Undecaprenyl-diphospho N-acetylglucosamine-N-acetylmannosaminuronate-N-acetamido-4,6-dideoxy-D-galactose => Undecaprenyl diphosphate + H+ + (enterobacterial common antigen)x2 undecaprenyl-diphosphate | periplasm | - | - | -
Enterobacterial common antigen polymerase (periplasm) | (enterobacterial common antigen)x2 undecaprenyl-diphosphate + Undecaprenyl-diphospho N-acetylglucosamine-N-acetylmannosaminuronate-N-acetamido-4,6-dideoxy-D-galactose => (enterobacterial common antigen)x3 undecaprenyl-diphosphate + Undecaprenyl diphosphate + H+ | periplasm | - | - | -
Endotoxin Synthesis (myristoyl transferase) | KDO(2)-lipid IV(A) with laurate + Myristoyl-ACP (n-C14:0ACP) => KDO(2)-lipid (A) + ACP | cytosol | 2.3.1.243 | - | -
D-glycero-D-manno-heptose 7-phosphate kinase | ATP C10H12N5O13P3 + D-Glycero-D-manno-heptose 7-phosphate => ADP C10H12N5O10P2 + H+ + D-Glycero-D-manno-heptose 1,7-bisphosphate | cytosol | - | - | -
D-glycero-D-manno-heptose 1,7-bisphosphate phosphatase | D-Glycero-D-manno-heptose 1,7-bisphosphate + H2O => D-Glycero-D-manno-heptose 1-phosphate + Phosphate | cytosol | - | - | -
D-glycero-D-manno-hepose 1-phosphate adenyltransferase | ATP C10H12N5O13P3 + D-Glycero-D-manno-heptose 1-phosphate + H+ => Diphosphate + adphep-DD | cytosol | 2.7.7.70 | - | -
LPS heptose kinase II (LPS core synthesis) | ATP C10H12N5O13P3 + Heptosyl-phospho-heptosyl-heptosyl-kdo2-lipidA => ADP C10H12N5O10P2 + Phospho-heptosyl-phospho-heptosyl-heptosyl-kdo2-lipidA + H+ | cytosol | - | - | -
3-deoxy-D-manno-octulosonic acid transferase III (LPS core biosynthesis) | CMP-3-deoxy-D-manno-octulosonate + Phospho-heptosyl-phospho-heptosyl-heptosyl-kdo2-lipidA => H+ + Kdo-phospho-heptosyl-phospho-heptosyl-heptosyl-kdo2-lipidA + CMP C9H12N3O8P | cytosol | - | - | -
Rhamnosyltransferase I (LPS core biosynthesis) | DTDP-L-rhamnose + Kdo-phospho-heptosyl-phospho-heptosyl-heptosyl-kdo2-lipidA => H+ + Inner core oligosaccharide lipid A (E coli) + DTDP C10H13N2O11P2 | cytosol | - | - | -
Glucosyltransferase I (LPS core synthesis) | Inner core oligosaccharide lipid A (E coli) + UDPglucose => H+ + UDP C9H11N2O12P2 + Glucosyl-inner core oligosaccharide lipid A | cytosol | - | - | -
Galactosyltransferase I (LPS core synthesis) | Glucosyl-inner core oligosaccharide lipid A + UDPglucose => H+ + Galactosyl-glucosyl-inner core oligosaccharide lipid A + UDP C9H11N2O12P2 | cytosol | - | - | -
Glucosyltransferase II (LPS core synthesis) | Galactosyl-glucosyl-inner core oligosaccharide lipid A + UDPglucose => H+ + Glucosyl-galactosyl-glucosyl-inner core oligosaccharide lipid A + UDP C9H11N2O12P2 | cytosol | - | - | -
Heptosyltransferase II (LPS core synthesis) | adphep-LD + Heptosyl-kdo2-lipidA => ADP C10H12N5O10P2 + H+ + Heptosyl-heptosyl-kdo2-lipidA | cytosol | 2 | - | -
Heptosyltransferase IV (LPS core synthesis) | adphep-LD + Glucosyl-glucosyl-galactosyl-glucosyl-inner core oligosaccharide lipid A => ADP C10H12N5O10P2 + H+ + Core oligosaccharide lipid A | cytosol | 2.4.1.56 | - | -
3-deoxy-manno-octulosonate cytidylyltransferase | CTP C9H12N3O14P3 + 3-Deoxy-D-manno-2-octulosonate => CMP-3-deoxy-D-manno-octulosonate + Diphosphate | cytosol | 2.7.7.38 | - | -
3-deoxy-D-manno-octulosonic acid transferase | CMP-3-deoxy-D-manno-octulosonate + 2,3,2'3'-Tetrakis(beta-hydroxymyristoyl)-D-glucosaminyl-1,6-beta-D-glucosamine 1,4'-bisphosphate => H+ + KDO-lipid IV(A) + CMP C9H12N3O8P | cytosol | 2.4.99.12 | - | -
3-deoxy-D-manno-octulosonic acid transferase | CMP-3-deoxy-D-manno-octulosonate + KDO-lipid IV(A) => H+ + KDO(2)-lipid IV(A) + CMP C9H12N3O8P | cytosol | 2.4.99.13 | - | -
Endotoxin Synthesis (palmitoleoyl ACP) | Cis-hexadec-9-enoyl-[acyl-carrier protein] (n-C16:1) + KDO(2)-lipid IV(A) => ACP + KDO(2)-lipid IV(A) with palmitoleoyl | cytosol | - | - | -
3-deoxy -D-manno-octulosonic -acid 8-phosphate synthase | D-Arabinose 5-phosphate + H2O + Phosphoenolpyruvate => 3-Deoxy-D-manno-octulosonate 8-phosphate + Phosphate | cytosol | 2.5.1.55 | - | -
Lipid (cold) A transport via ABC system (periplasm) | ATP C10H12N5O13P3 [cytosol] + H2O [cytosol] + Cold adapted KDO(2)-lipid (A) [cytosol] => ADP C10H12N5O10P2 [cytosol] + H+ [cytosol] + Cold adapted KDO(2)-lipid (A) [periplasm] + Phosphate [cytosol] | several | - | - | -
Cold lipid A transport via vector (periplasm to extracellular) | Cold adapted KDO(2)-lipid (A) [periplasm] => Cold adapted KDO(2)-lipid (A) [extraorganism] | several | - | - | -
O16 anitgen (x4) ligase (periplasm) | Core oligosaccharide lipid A + (O16 antigen)x4 undecaprenyl diphosphate => Undecaprenyl diphosphate + (O16 antigen)x4 core oligosaccharide lipid A + H+ | periplasm | - | - | -
O16 antigen polymerase (periplasm) | 2 O16 antigen undecaprenyl diphosphate => (O16 antigen)x2 undecaprenyl diphosphate + Undecaprenyl diphosphate + H+ | periplasm | - | - | -
Rhamanosyl-N-acetylglucosamyl-undecaprenyl diphosphate O-acetyltransferase (LPS O16 antigen biosynthesis) | Acetyl-CoA + Rhamanosyl-N-acetylglucosamyl-undecaprenyl diphosphate => O-acetyl-rhamanosyl-N-acetylglucosamyl-undecaprenyl diphosphate + CoA | cytosol | - | - | -
Glucosyltransferase II (LPS O16 antigen biosynthesis) | Galactofuranosyl-glucosyl-O-acetyl-rhamanosyl-N-acetylglucosamyl-undecaprenyl diphosphate + UDPglucose => H+ + O16 antigen undecaprenyl diphosphate + UDP C9H11N2O12P2 | cytosol | - | - | -
Phosphoethanolamine transferase (c-C16:1) | KDO(2)-lipid (A) + Phosphatidylethanolamine (dihexadec-9enoyl, n-C16:1) => 1,2-Diacyl-sn-glycerol (dihexadec-9-enoyl, n-C16:1) + Phosphoethanolamine KDO(2)-lipid (A) | periplasm | - | - | -
Phosphoethanolamine lipid A transport via vector (periplasm to extracellular) | Phosphoethanolamine KDO(2)-lipid (A) [periplasm] => Phosphoethanolamine KDO(2)-lipid (A) [extraorganism] | several | - | - | -
Phosphoethanolamine transferase (c-C16:1) | KDO(2)-lipid (A) + Phosphatidylethanolamine (dioctadec-11-enoyl, n-C18:1) => Phosphoethanolamine KDO(2)-lipid (A) + 1,2-Diacyl-sn-glycerol (dioctadec-11-enoyl, n-C18:1) | periplasm | - | - | -
Tetraacyldisaccharide 4'kinase | ATP C10H12N5O13P3 + Lipid A Disaccharide => ADP C10H12N5O10P2 + 2,3,2'3'-Tetrakis(beta-hydroxymyristoyl)-D-glucosaminyl-1,6-beta-D-glucosamine 1,4'-bisphosphate + H+ | cytosol | 2.7.1.130 | - | -
UDP-3-O-acetylglucosamine deacetylase | H2O + UDP-3-O-(3-hydroxytetradecanoyl)-N-acetylglucosamine => Acetate + UDP-3-O-(3-hydroxytetradecanoyl)-D-glucosamine | cytosol | 3.5.1.108 | - | -
UDP-sugar hydrolase | H2O + UDP-2,3-bis(3-hydroxytetradecanoyl)glucosamine => 2,3-Bis(3-hydroxytetradecanoyl)-beta-D-glucosaminyl 1-phosphate + 2 H+ + UMP C9H11N2O9P | cytosol | 3.6.1.54 | - | -
Arabinose modified core oligosaccharide lipid A transport via vector (periplasm to extracellular) | 4-Amino-4-deoxy-L-arabinose modified core oligosaccharide lipid A [periplasm] => 4-Amino-4-deoxy-L-arabinose modified core oligosaccharide lipid A [extraorganism] | several | - | - | -
LA4NTpp | Core oligosaccharide lipid A + Undecaprenyl phosphate-4-amino-4-deoxy-L-arabinose => 4-Amino-4-deoxy-L-arabinose modified core oligosaccharide lipid A + Undecaprenyl phosphate | periplasm | - | - | -
Undecaprenyl phosphate transport (cytoplasm to periplasm) | Undecaprenyl phosphate [periplasm] => Undecaprenyl phosphate [cytosol] | several | - | - | -
Undecaprenyl phosphate-L-Ara4FN transferase | Undecaprenyl phosphate + Uridine 5''-diphospho-{beta}-4-deoxy-4-formamido-L-arabinose => Undecaprenyl phosphate-4-amino-4-formyl-L-arabinose + UDP C9H11N2O12P2 | cytosol | - | - | -
Undecaprenyl phosphate-L-Ara4FN formylase | H2O + Undecaprenyl phosphate-4-amino-4-formyl-L-arabinose => Undecaprenyl phosphate-4-amino-4-deoxy-L-arabinose + Formate | cytosol | - | - | -
Transport (cytoplasm to periplasm) | Undecaprenyl phosphate-4-amino-4-deoxy-L-arabinose [cytosol] => Undecaprenyl phosphate-4-amino-4-deoxy-L-arabinose [periplasm] | several | - | - | -